Nicotinate and nicotinamide metabolism in Plasmodium cynomolgi strain B
Subsystem of Plasmodium cynomolgi strain B_GCF_000321355.1.seed (wupeng1998/PEAR), a genome-scale metabolic model of Plasmodium cynomolgi strain B. It holds 9 reactions and 2 genes.
The model file names no subsystems; reactions are grouped by the subsystem or pathway that their identifiers have in BiGG, VMH, KEGG or MetaCyc, so a group may be only a fragment of its pathway.

reaction | equation | compartment | EC | gene rule | PMID
NADPH:NAD+ oxidoreductase (B-specific) | NAD + NADPH <-> NADH + NADP | cytosol | 1.6.1.1, 1.6.1.2, 1.6.1.3 | XP_004223999.1 | -
L-aspartate:NAD+ oxidoreductase (deaminating) | NAD + L-Aspartate -> NADH + 2 H+ + Iminoaspartate | cytosol | 1.4.1.21 | - | -
glycerone phosphate:iminosuccinate alkyltransferase (cyclizing) | Iminoaspartate + Glycerone-phosphate -> 2 H2O + Phosphate + Quinolinate | cytosol | 2.5.1.72 | - | -
Nicotinate-nucleotide:pyrophosphate phosphoribosyltransferase (carboxylating) | H+ + PRPP + Quinolinate -> CO2 + PPi + Nicotinate ribonucleotide | cytosol | 2.4.2.19 | - | -
Nicotinate D-ribonucleotide:diphosphate phosphoribosyltransferase | PPi + Nicotinate ribonucleotide <-> PRPP + Niacin | cytosol | 2.4.2.11 | XP_004223215.1 | -
nicotinic acid mononucleotide pyrophosphorylase | H2O + ATP + PRPP + Niacin -> ADP + Phosphate + PPi + H+ + Nicotinate ribonucleotide | cytosol | 2.4.2.11, 6.3.4.21 | XP_004223215.1 | -
ATP:nicotinamide-nucleotide adenylyltransferase | ATP + Nicotinate ribonucleotide -> PPi + Deamido-NAD | cytosol | 2.7.7.1, 2.7.7.18 | - | -
Deamido-NAD+:L-glutamine amido-ligase (AMP-forming) | Deamido-NAD + H2O + ATP + L-Glutamine -> NAD + PPi + AMP + L-Glutamate + 2 H+ | cytosol | 6.3.5.1 | - | -
ATP:NAD+ 2'-phosphotransferase | ATP + NAD -> NADP + ADP + H+ | cytosol | 2.7.1.23 | - | -

Genes: XP_004223215.1, XP_004223999.1